Sulfur metabolism in Brevundimonas bacteroides DSM 4726
Subsystem of AGORA 1.03 Brevundimonas bacteroides DSM 4726, a genome-scale metabolic model of Brevundimonas bacteroides DSM 4726. It holds 3 reactions and 6 genes.

reaction | equation | compartment | EC | gene rule | PMID
Sulfate adenyltransferase | ATP + GTP + H2O + sulfate → 5-adenylyl sulfate(2-) + GDP + phosphate + Diphosphate | cytosol | 2.7.7.4 | g.240103.CDS.1710 and g.240103.CDS.1877 | -
Thioredoxin reductase (EC 1.8.1.9) | H+ + NADPH + Oxidized thioredoxin ⇌ NADP+ + Reduced thioredoxin | cytosol | - | g.240103.CDS.2311 or g.240103.CDS.2029 or g.240103.CDS.2936 | -
Thiosulfate thiol sulfurtransferase | 2 Reduced glutathione + thiosulfate(2-) ⇌ Oxidized glutathione + Hydrogen sulfide + Sulfite | cytosol | - | g.240103.CDS.1322 | -

Genes: g.240103.CDS.1710, g.240103.CDS.1877, g.240103.CDS.2311, g.240103.CDS.2029, g.240103.CDS.2936, g.240103.CDS.1322